Model Exported from COBRA Toolbox (hongzhonglu/yeast_GEM_multi_omics_analysis): Folate biosynthesis
Organism: Saccharomyces cerevisiae S288C
11 reactions and 8 genes.

1. 4-amino-4-deoxychorismate synthase
   chorismate + L-glutamine -> 4-amino-4-deoxychorismate + L-glutamate  (cytoplasm)
   Genes: ABZ1

2. 4-aminobenzoate synthase
   4-amino-4-deoxychorismate -> 4-aminobenzoate + H+ + pyruvate  (cytoplasm)
   Genes: ABZ2

3. dihydrofolate synthase
   7,8-dihydropteroate + ATP + L-glutamate -> ADP + dihydrofolic acid + H+ + phosphate  (cytoplasm)
   Genes: FOL3
   Note: MetaNetX ID curated (PR #220)

4. dihydrofolate reductase
   dihydrofolic acid + H+ + NADPH -> NADP(+) + THF  (cytoplasm)
   Genes: DFR1

5. dihydrofolate reductase
   dihydrofolic acid + H+ + NADPH -> NADP(+) + THF  (cytoplasm)
   Genes: DFR1

6. dihydroneopterin aldolase
   7,8-dihydroneopterin -> 2-amino-6-(hydroxymethyl)-7,8-dihydropteridin-4-ol + glycolaldehyde  (cytoplasm)
   Genes: FOL1

7. dihydropteroate synthase
   2-amino-6-(hydroxymethyl)-7,8-dihydropteridin-4-ol + 4-aminobenzoate -> 7,8-dihydropteroate + H2O  (cytoplasm)
   Genes: FOL1
   Note: MetaNetX ID curated (PR #220)

8. GTP cyclohydrolase I
   GTP + H2O -> 7,8-dihydroneopterin 3'-triphosphate + formate + H+  (cytoplasm)
   Genes: FOL2

9. alkaline phosphatase (dihydroneopterin)
   7,8-dihydroneopterin 3'-triphosphate + 3 H2O -> 7,8-dihydroneopterin + 2 H+ + 3 phosphate  (cytoplasm)
   Genes: PHO8
   Note: MetaNetX ID curated (PR #220)

10. dihydroneopterin triphosphate pyrophosphatase
   7,8-dihydroneopterin 3'-triphosphate + H2O -> 7,8-dihydroneopterin 3'-phosphate + diphosphate + H+  (cytoplasm)

11. dihydroneopterin monophosphate dephosphorylase
   7,8-dihydroneopterin 3'-phosphate + H2O -> 7,8-dihydroneopterin + phosphate  (cytoplasm)
   Genes: GET3
   Note: MetaNetX ID curated (PR #220)